Triacylglycerol Degradation TG(18:1(9Z)/22:1(13Z)/18:2(9Z,12Z)) (SMP0012892, PW013755)

Organism: Arabidopsis thaliana
Category: Metabolite Pathway / Metabolic

Summary
In higher plants, the primary seed storage reserve is triacylglycerol rather than carbohydrates. Thus, triacylglycerol degradation is an important pathway from which plants obtain energy for growth. First, triacylglycerol lipase, an enzyme localized to the oil body (storage vacuole) membrane, catalyzes the conversion of a triglyceride into a 1,2-diglyceride. Second, the predicted enzyme diglyceride lipase (coloured orange in the image) is theorized to catalyze the conversion of a 1,2-diglyceride iinto a 2-acylglycerol. Third, a 2-acylglycerol is spontaneously converted into a 1-monoglyceride. Fourth, acylhydrolase catalyzes the conversion of a 1-monoglyceride into glycerol. Fifth, glycerol kinase catalyzes the conversion of glycerol into glycerol 3-phosphate. Sixth, glycerol-3-phosphate dehydrogenase (coloured dark green in the image), localized to the mitochondrial inner membrane, catalyzes the conversion of glycerol 3-phosphate into glycerone phosphate.

Proteins
glycerol kinase (NHO1, Q9M8L4); acylhydrolase (DSEL, O49523); glycerol 3-phosphate transporter (?, Z0Z000); glycerol-3-phosphate dehydrogenase (SDP6, Q9SS48); diglyceride lipase (?, Z0Z000); triacylglycerol lipase (SDP1, Q9LZA6)

Metabolites
Adenosine diphosphate; Adenosine triphosphate; DG(18:1(9Z)/22:1(13Z)/0:0); Erucic acid; Glycerol; Glycerol 3-phosphate; Glycerone phosphate; Hydrogen Ion; Linoleic acid; MG(0:0/22:1(13Z)/0:0); MG(22:1(13Z)/0:0/0:0); Oleic acid; TG(18:1(9Z)/22:1(13Z)/18:2(9Z,12Z)); Water; an electron-transfer quinone; electron-transfer quinol

Steps
1. TG(18:1(9Z)/22:1(13Z)/18:2(9Z,12Z)) + Water => Linoleic acid + Hydrogen Ion + DG(18:1(9Z)/22:1(13Z)/0:0); catalysed by triacylglycerol lipase (SDP1); EC 3.1.1.3
2. Water + DG(18:1(9Z)/22:1(13Z)/0:0) => MG(0:0/22:1(13Z)/0:0) + Oleic acid + Hydrogen Ion; catalysed by diglyceride lipase (?); EC 3.1.1.34/3.1.1.79
3. MG(0:0/22:1(13Z)/0:0) => MG(22:1(13Z)/0:0/0:0); spontaneous
4. Water + MG(22:1(13Z)/0:0/0:0) => Glycerol + Hydrogen Ion + Erucic acid; catalysed by acylhydrolase (DSEL); EC 3.1.1.23
5. Glycerol + Adenosine triphosphate <=> Adenosine diphosphate + Hydrogen Ion + Glycerol 3-phosphate; catalysed by glycerol kinase (NHO1); EC 2.7.1.30
6. Transport: Glycerol 3-phosphate [Cytosol] => Glycerol 3-phosphate [Mitochondrial Inner Membrane]; transporter: glycerol 3-phosphate transporter (?)
7. Glycerol 3-phosphate + an electron-transfer quinone => Glycerone phosphate + electron-transfer quinol; catalysed by glycerol-3-phosphate dehydrogenase (SDP6); EC 1.1.5.3

Linked pathways
diacylglycerol and triacylglycerol biosynthesis via TG(18:1(9Z)/22:1(13Z)/18:2(9Z,12Z))

References
PMID 22303259, PMID 21477884, PMID 14756771, PMID 12586344, PMID 11130712, PMID 27862469, PMID 11130713